One subsystem of Lactobacillus rhamnosus LRHMDP3 (Tjmoutinho/Lactobacillus), a genome-scale metabolic model of Lacticaseibacillus rhamnosus LRHMDP3: 8 reactions and 10 genes.
The model file names no subsystems; reactions are grouped by the subsystem or pathway that their identifiers have in BiGG, VMH, KEGG or MetaCyc, so a group may be only a fragment of its pathway.

reaction | equation | compartment | EC | gene rule | PMID
(R)-Glycerate:NAD+ oxidoreductase | NAD + Glycerate <-> NADH + H+ + Tartronate semialdehyde | cytosol | 1.1.1.60 | 1203259_._4_._peg_._2647 or 1203259_._4_._peg_._2647 | -
(R)-Glycerate:NADP+ oxidoreductase | NADP + Glycerate <-> NADPH + H+ + Tartronate semialdehyde | cytosol | 1.1.1.60 | 1203259_._4_._peg_._2647 or 1203259_._4_._peg_._2647 | -
glycine synthase | NAD + Glycine + Tetrahydrofolate <-> NADH + CO2 + NH3 + 5-10-Methylenetetrahydrofolate | cytosol | 1.4.4.2, 1.8.1.4, 2.1.2.10 | 1203259_._4_._peg_._2899 | -
4-hydroxy-2-oxoglutarate glyoxylate-lyase (pyruvate-forming) | 4-Hydroxy-2-oxoglutarate <-> Pyruvate + Glyoxalate | cytosol | 4.1.3.16, 4.1.3.42 | ((1203259_._4_._peg_._1231 or 1203259_._4_._peg_._1232 or 1203259_._4_._peg_._633 or 1203259_._4_._peg_._641) and (1203259_._4_._peg_._1232 or 1203259_._4_._peg_._633)) or (1203259_._4_._peg_._1232 or 1203259_._4_._peg_._633) | -
Glycolate:NADP+ oxidoreductase | NADP + Glycolate <-> NADPH + Glyoxalate + H+ | cytosol | 1.1.1.26, 1.1.1.79 | 1203259_._4_._peg_._806 and 1203259_._4_._peg_._806 | -
Glycolate:NAD+ oxidoreductase | NAD + Glycolate <-> NADH + Glyoxalate + H+ | cytosol | 1.1.1.26, 1.1.1.29, 1.1.99.14 | (1203259_._4_._peg_._806 and 1203259_._4_._peg_._806) or 1203259_._4_._peg_._806 | -
2-Phosphoglycolate phosphohydrolase | H2O + 2-Phosphoglycolate -> Phosphate + Glycolate | cytosol | 3.1.3.18 | 1203259_._4_._peg_._852 | -
hydroxypyruvate carboxy-lyase (glycolaldehyde-forming) | H+ + Hydroxypyruvate <-> CO2 + Glycolaldehyde | cytosol | 4.1.1.40 | 1203259_._4_._peg_._490 or 1203259_._4_._peg_._491 | -

Genes: 1203259_._4_._peg_._2647, 1203259_._4_._peg_._806, 1203259_._4_._peg_._2899, 1203259_._4_._peg_._1231, 1203259_._4_._peg_._1232, 1203259_._4_._peg_._633, 1203259_._4_._peg_._641, 1203259_._4_._peg_._852, 1203259_._4_._peg_._490, 1203259_._4_._peg_._491

Subsystem: Glyoxylate and dicarboxylate metabolism